One subsystem of Path2Models BMID000000142296, a genome-scale metabolic model of Streptococcus suis SS12: 1 reaction and 3 genes.
The model assigns no subsystems; reactions are grouped by the KEGG pathway of their KEGG reaction, so a group may be only a fragment of its pathway. Arrows are two-way because the pipeline did not curate directions.

1. sedoheptulose-7-phosphate:D-glyceraldehyde-3-phosphate glycolaldehydetransferase, EC 2.2.1.-, 2.2.1.1
   sedoheptulose 7-phosphate(2-) + 1-deoxy-1-imino-D-erythrose 4-phosphate <=> 3-amino-3-deoxy-D-fructose 6-phosphate + D-ribose 5-phosphate  (intracellular)
   Genes: SSU12_0185 or SSU12_0186 or SSU12_1988

Genes: SSU12_0185, SSU12_0186, SSU12_1988

Subsystem: Biosynthesis of ansamycins